A KEGG organism pathway
Organism: Streptomyces finlayi (Prokaryotes > Bacteria > Actinomycetota > Streptomyces) (part 7 of 8)
The steps and any description are KEGG's general ones. This genome's genes are matched to them by orthology.

Further reactions
Chitin <=> N-Acetyl-D-glucosamine. Chitin + H2O <=> N-Acetyl-D-glucosamine + Chitin (R01206, EC 3.2.1.14). Catalysed by chitinase: F0344_09910.
Chitosan <=> D-Glucosaminide. Chitosan + H2O <=> D-Glucosaminide + Chitosan (R02833, EC 3.2.1.132). Catalysed by chitosanase: F0344_02900, F0344_04405.
Chitin <=> Chitobiose. Chitin + H2O <=> Chitobiose + Chitin (R02334, EC 3.2.1.14). Catalysed by chitinase: F0344_09910.
Chitobiose <=> N-Acetyl-D-glucosamine. Chitobiose + H2O <=> 2 N-Acetyl-D-glucosamine (R00022, EC 3.2.1.52). Catalysed by beta-N-acetylhexosaminidase: F0344_10795, F0344_23565; hexosaminidase: F0344_13190, F0344_22690.
Uroporphyrinogen I <=> Coproporphyrinogen I. Uroporphyrinogen I <=> Coproporphyrinogen I + 4 CO2 (R04972, EC 4.1.1.37). Catalysed by uroporphyrinogen decarboxylase: hemE.
Protoporphyrin <=> Magnesium protoporphyrin. ATP + Protoporphyrin + Magnesium cation + H2O <=> ADP + Orthophosphate + Magnesium protoporphyrin + 2 H+ (R03877, EC 6.6.1.1). Catalysed by magnesium chelatase subunit D: F0344_29090.
Heme <=> Heme O. Heme + H2O + trans,trans-Farnesyl diphosphate <=> Heme O + Diphosphate (R07411, EC 2.5.1.141). Catalysed by heme o synthase: F0344_28750.
Heme O <=> Heme A. Heme O + H2O + 2 Acceptor <=> Heme A + 2 Reduced acceptor (R07412, EC 1.17.99.9). Catalysed by heme a synthase: F0344_28765.
Heme <=> Biliverdin. Heme + 6 Reduced ferredoxin + 3 Oxygen + 6 H+ <=> Biliverdin + Fe2+ + CO + 6 Oxidized ferredoxin + 3 H2O (R11579, EC 1.14.15.20). Catalysed by heme oxygenase (biliverdin-producing, ferredoxin): F0344_27070.
Hydroxyproline <=> L-1-Pyrroline-3-hydroxy-5-carboxylate. Hydroxyproline + NAD+ <=> L-1-Pyrroline-3-hydroxy-5-carboxylate + NADH + H+ (R03291, EC 1.5.1.2). Catalysed by pyrroline-5-carboxylate reductase: proC.
Hydroxyproline <=> L-1-Pyrroline-3-hydroxy-5-carboxylate. Hydroxyproline + NADP+ <=> L-1-Pyrroline-3-hydroxy-5-carboxylate + NADPH + H+ (R03293, EC 1.5.1.2). Catalysed by pyrroline-5-carboxylate reductase: proC.
L-Proline <=> D-Proline (R01255, EC 5.1.1.4). Catalysed by proline racemase: F0344_26595.
alpha-D-Ribose 1-phosphate <=> D-Ribose 5-phosphate (R01057, EC 5.4.2.2). Catalysed by phosphoglucomutase: F0344_33445.
UMP <=> UTP. UTP + H2O <=> UMP + Diphosphate (R00662, EC 3.6.1.-). Catalysed by nucleoside triphosphate pyrophosphatase: F0344_12810.
UMP <=> Uridine. UMP + H2O <=> Uridine + Orthophosphate (R00963, EC 3.1.3.5). Catalysed by 5'-nucleotidase: F0344_15935; 5'-nucleotidase: F0344_23185.
UMP <=> Uracil. UMP + Diphosphate <=> Uracil + 5-Phospho-alpha-D-ribose 1-diphosphate (R00966, EC 2.4.2.9). Catalysed by uracil phosphoribosyltransferase: F0344_16810; pyrimidine operon attenuation protein / uracil phosphoribosyltransferase: pyrR (F0344_31140).
Riboflavin <=> FMN. FMN + H2O <=> Riboflavin + Orthophosphate (R00548, EC 3.1.3.102). Catalysed by FMN hydrolase / 5-amino-6-(5-phospho-D-ribitylamino)uracil phosphatase: F0344_20990.
Thiamin diphosphate <=> Thiamin monophosphate. Thiamin diphosphate + H2O <=> Thiamin monophosphate + Orthophosphate (R00615, EC 3.6.1.-). Catalysed by ribosome biogenesis GTPase / thiamine phosphate phosphatase: rsgA.
Thiamin diphosphate <=> Thiamin triphosphate. Thiamin diphosphate + ADP <=> Thiamin triphosphate + AMP (R11319, EC 2.7.4.3). Catalysed by adenylate kinase: F0344_07340, F0344_13845.
1-Phosphatidyl-D-myo-inositol <=> Inositol 1-phosphate. 1-Phosphatidyl-D-myo-inositol + H2O <=> Inositol 1-phosphate + 1,2-Diacyl-sn-glycerol (R03332, EC 3.1.4.3, 4.6.1.13). Catalysed by phospholipase C: F0344_09300; 1-phosphatidylinositol phosphodiesterase: F0344_32900.
Inositol 1-phosphate <=> myo-Inositol. Inositol 1-phosphate + H2O <=> myo-Inositol + Orthophosphate (R01185, EC 3.1.3.25). Catalysed by myo-inositol-1(or 4)-monophosphatase: F0344_05945, F0344_06880.
myo-Inositol <=> 2,4,6/3,5-Pentahydroxycyclohexanone. myo-Inositol + NAD+ <=> 2,4,6/3,5-Pentahydroxycyclohexanone + NADH + H+ (R01183, EC 1.1.1.18). Catalysed by myo-inositol 2-dehydrogenase / D-chiro-inositol 1-dehydrogenase: F0344_04320.
2,4,6/3,5-Pentahydroxycyclohexanone <=> 3D-3,5/4-Trihydroxycyclohexane-1,2-dione. 2,4,6/3,5-Pentahydroxycyclohexanone <=> 3D-3,5/4-Trihydroxycyclohexane-1,2-dione + H2O (R02782, EC 4.2.1.44). Catalysed by inosose dehydratase: F0344_23695.
3D-3,5/4-Trihydroxycyclohexane-1,2-dione <=> 5-Deoxy-D-glucuronate. 3D-3,5/4-Trihydroxycyclohexane-1,2-dione + H2O <=> 5-Deoxy-D-glucuronate (R08603, EC 3.7.1.22). Catalysed by 3D-(3,5/4)-trihydroxycyclohexane-1,2-dione acylhydrolase (decyclizing): iolD (F0344_23715).
5-Deoxy-D-glucuronate <=> 2-Deoxy-5-keto-D-gluconic acid (R08503, EC 5.3.1.30). Catalysed by 5-deoxy-glucuronate isomerase: iolB (F0344_23710).
1-Phosphatidyl-D-myo-inositol <=> Phosphatidyl-myo-inositol monomannoside. GDP-D-mannose + 1-Phosphatidyl-D-myo-inositol <=> GDP + Phosphatidyl-myo-inositol monomannoside (R12038, EC 2.4.1.345). Catalysed by phosphatidyl-myo-inositol alpha-mannosyltransferase: F0344_30955.
Triacylated phosphatidyl-myo-inositol monomannoside <=> Triacylated phosphatidyl-myo-inositol dimannoside. GDP-D-mannose + Triacylated phosphatidyl-myo-inositol monomannoside <=> GDP + Triacylated phosphatidyl-myo-inositol dimannoside (R12041, EC 2.4.1.346). Catalysed by phosphatidyl-myo-inositol dimannoside synthase: F0344_27705.
Phosphatidyl-myo-inositol monomannoside <=> Phosphatidyl-myo-inositol dimannoside. GDP-D-mannose + Phosphatidyl-myo-inositol monomannoside <=> GDP + Phosphatidyl-myo-inositol dimannoside (R12040, EC 2.4.1.346). Catalysed by phosphatidyl-myo-inositol dimannoside synthase: F0344_27705.
Menaquinone <=> Menaquinol. Menaquinone + H+ + NADH <=> Menaquinol + NAD+ (R02964, EC 1.6.5.2). Catalysed by NAD(P)H dehydrogenase (quinone): F0344_10650.
2-Polyprenyl-6-methoxy-1,4-benzoquinone <=> 2-Polyprenyl-3-methyl-6-methoxy-1,4-benzoquinone. 2-Polyprenyl-6-methoxy-1,4-benzoquinone + S-Adenosyl-L-methionine <=> 2-Polyprenyl-3-methyl-6-methoxy-1,4-benzoquinone + S-Adenosyl-L-homocysteine (R08774). Catalysed by demethylmenaquinone methyltransferase / 2-methoxy-6-polyprenyl-1,4-benzoquinol methylase: F0344_14465.
Links Ubiquinol and Ubiquinone. 2 Ubiquinol + Oxygen + 4 H+ <=> 2 Ubiquinone + 2 H2O + 4 H+ (R11325, EC 7.1.1.7). Catalysed by cytochrome bd ubiquinol oxidase subunit I: F0344_17535; cytochrome bd ubiquinol oxidase subunit II: cydB (F0344_17530).
L-Homocysteine <=> L-Methionine. S-Methyl-L-methionine + L-Homocysteine <=> 2 L-Methionine (R11063, EC 2.1.1.10). Catalysed by homocysteine S-methyltransferase: mmuM (F0344_06195).
meso-2,6-Diaminoheptanedioate <=> UDP-N-acetylmuramoyl-L-alanyl-gamma-D-glutamyl-meso-2,6-diaminopimelate. ATP + UDP-N-acetylmuramoyl-L-alanyl-D-glutamate + meso-2,6-Diaminoheptanedioate <=> ADP + Orthophosphate + UDP-N-acetylmuramoyl-L-alanyl-gamma-D-glutamyl-meso-2,6-diaminopimelate (R02788, EC 6.3.2.13). Catalysed by UDP-N-acetylmuramoyl-L-alanyl-D-glutamate--2,6-diaminopimelate ligase: F0344_02270, F0344_27935.
UDP-N-acetylmuramoyl-L-alanyl-gamma-D-glutamyl-meso-2,6-diaminopimelate <=> UDP-N-acetylmuramoyl-L-alanyl-D-glutamyl-6-carboxy-L-lysyl-D-alanyl-D-alanine. ATP + UDP-N-acetylmuramoyl-L-alanyl-gamma-D-glutamyl-meso-2,6-diaminopimelate + D-Alanyl-D-alanine <=> ADP + Orthophosphate + UDP-N-acetylmuramoyl-L-alanyl-D-glutamyl-6-carboxy-L-lysyl-D-alanyl-D-alanine (R04617, EC 6.3.2.10). Catalysed by UDP-N-acetylmuramoyl-tripeptide--D-alanyl-D-alanine ligase: murF (F0344_27940).
UDP-N-acetylmuramoyl-L-alanyl-D-glutamyl-6-carboxy-L-lysyl-D-alanyl-D-alanine <=> Undecaprenyl-diphospho-N-acetylmuramoyl-L-alanyl-D-glutamyl-meso-2,6-diaminopimeloyl-D-alanyl-D-alanine. UDP-N-acetylmuramoyl-L-alanyl-D-glutamyl-6-carboxy-L-lysyl-D-alanyl-D-alanine + di-trans,poly-cis-Undecaprenyl phosphate <=> UMP + Undecaprenyl-diphospho-N-acetylmuramoyl-L-alanyl-D-glutamyl-meso-2,6-diaminopimeloyl-D-alanyl-D-alanine (R05630, EC 2.7.8.13). Catalysed by phospho-N-acetylmuramoyl-pentapeptide-transferase: F0344_27945.
Undecaprenyl-diphospho-N-acetylmuramoyl-L-alanyl-D-glutamyl-meso-2,6-diaminopimeloyl-D-alanyl-D-alanine <=> Undecaprenyl-diphospho-N-acetylmuramoyl-(N-acetylglucosamine)-L-alanyl-D-glutamyl-meso-2,6-diaminopimeloyl-D-alanyl-D-alanine. Undecaprenyl-diphospho-N-acetylmuramoyl-L-alanyl-D-glutamyl-meso-2,6-diaminopimeloyl-D-alanyl-D-alanine + UDP-N-acetyl-alpha-D-glucosamine <=> Undecaprenyl-diphospho-N-acetylmuramoyl-(N-acetylglucosamine)-L-alanyl-D-glutamyl-meso-2,6-diaminopimeloyl-D-alanyl-D-alanine + UDP (R05032, EC 2.4.1.227). Catalysed by UDP-N-acetylglucosamine--N-acetylmuramyl-(pentapeptide) pyrophosphoryl-undecaprenol N-acetylglucosamine transferase: murG (F0344_27960).
Sucrose <=> D-Glucose + D-Fructose. Sucrose + H2O <=> D-Fructose + D-Glucose (R00801, EC 3.2.1.20). Catalysed by alpha-glucosidase: F0344_27290, F0344_31495.
UDP-glucose <=> alpha,alpha'-Trehalose 6-phosphate. UDP-glucose + alpha-D-Glucose 6-phosphate <=> UDP + alpha,alpha'-Trehalose 6-phosphate (R02737, EC 2.4.1.15). Catalysed by trehalose 6-phosphate synthase: F0344_15340.
alpha,alpha'-Trehalose 6-phosphate <=> alpha,alpha-Trehalose. alpha,alpha'-Trehalose 6-phosphate + H2O <=> alpha,alpha-Trehalose + Orthophosphate (R02778, EC 3.1.3.12). Catalysed by trehalose 6-phosphate phosphatase: otsB (F0344_15345).
Cellulose <=> Cellobiose. Cellulose + H2O <=> Cellulose + Cellobiose (R02886, EC 3.2.1.91). Catalysed by cellulose 1,4-beta-cellobiosidase: F0344_33735.
Cellobiose <=> D-Glucose. Cellobiose + H2O <=> 2 D-Glucose (R00306, EC 3.2.1.21). Catalysed by beta-glucosidase: F0344_03235, F0344_09155, F0344_26220; beta-glucosidase: F0344_11550, F0344_23360, F0344_34000.
Cellulose <=> Cellodextrin. Cellulose + H2O <=> Cellulose + Cellodextrin (R11307, EC 3.2.1.4). Catalysed by endoglucanase: F0344_09510, F0344_09515, F0344_09750, F0344_23205.
Cellodextrin <=> Cellobiose. Cellodextrin + (n-2) H2O <=> (n-2) D-Glucose + Cellobiose (R02887, EC 3.2.1.21). Catalysed by beta-glucosidase: F0344_03235, F0344_09155, F0344_26220; beta-glucosidase: F0344_11550, F0344_23360, F0344_34000.
Cellodextrin <=> Cellobiose (R11308, EC 3.2.1.4, 3.2.1.91). Catalysed by endoglucanase: F0344_09510, F0344_09515, F0344_09750, F0344_23205; cellulose 1,4-beta-cellobiosidase: F0344_33735.
beta-D-Glucoside <=> D-Glucose. beta-D-Glucoside + H2O <=> D-Glucose + ROH (R03527, EC 3.2.1.21). Catalysed by beta-glucosidase: F0344_03235, F0344_09155, F0344_26220; beta-glucosidase: F0344_11550, F0344_23360, F0344_34000.
D-Glucuronolactone <=> D-Glucarate. D-Glucuronolactone + NAD+ + 2 H2O <=> D-Glucarate + NADH + H+ (R02957, EC 1.2.1.3). Catalysed by aldehyde dehydrogenase (NAD+): F0344_12870, F0344_20130, F0344_26720, F0344_29880, F0344_31245.
D-Glucarate <=> 5-Dehydro-4-deoxy-D-glucarate. D-Glucarate <=> 5-Dehydro-4-deoxy-D-glucarate + H2O (R02752, EC 4.2.1.40). Catalysed by glucarate dehydratase: F0344_29975.
5-Dehydro-4-deoxy-D-glucarate <=> 2,5-Dioxopentanoate. 5-Dehydro-4-deoxy-D-glucarate <=> 2,5-Dioxopentanoate + H2O + CO2 (R02279, EC 4.2.1.41). Catalysed by 5-dehydro-4-deoxyglucarate dehydratase: F0344_28875.
2,5-Dioxopentanoate <=> 2-Oxoglutarate. 2,5-Dioxopentanoate + NAD+ + H2O <=> 2-Oxoglutarate + NADH + H+ (R11768, EC 1.2.1.-). Catalysed by alpha-ketoglutaric semialdehyde dehydrogenase: F0344_26600.
D-Glucarate <=> 2-Dehydro-3-deoxy-D-glucarate. D-Glucarate <=> 2-Dehydro-3-deoxy-D-glucarate + H2O (R08056, EC 4.2.1.40). Catalysed by glucarate dehydratase: F0344_29975.
O-Succinyl-L-homoserine <=> 2-Oxobutanoate. O-Succinyl-L-homoserine + H2O <=> 2-Oxobutanoate + Succinate + Ammonia (R00999, EC 2.5.1.48). Catalysed by cystathionine gamma-synthase: F0344_12695.
O-Succinyl-L-homoserine <=> L-Homocysteine. O-Succinyl-L-homoserine + Hydrogen sulfide <=> L-Homocysteine + Succinate (R01288, EC 2.5.1.48). Catalysed by cystathionine gamma-synthase: F0344_12695.
Indole-3-acetaldehyde <=> Indole-3-acetate. Indole-3-acetaldehyde + NAD+ + H2O <=> Indole-3-acetate + NADH + H+ (R02678, EC 1.2.1.3). Catalysed by aldehyde dehydrogenase (NAD+): F0344_12870, F0344_20130, F0344_26720, F0344_29880, F0344_31245.
(Indol-3-yl)acetamide <=> Indole-3-acetate. (Indol-3-yl)acetamide + H2O <=> Indole-3-acetate + Ammonia (R03096, EC 3.5.1.4). Catalysed by amidase: F0344_04050, F0344_07605, F0344_24360.
L-Formylkynurenine <=> Formylanthranilate. L-Formylkynurenine + H2O <=> Formylanthranilate + L-Alanine (R03936, EC 3.7.1.3). Catalysed by kynureninase: kynU.
Anthranilate <=> L-Kynurenine. L-Kynurenine + H2O <=> Anthranilate + L-Alanine (R00987, EC 3.7.1.3). Catalysed by kynureninase: kynU.
3-Hydroxyanthranilate <=> Cinnavalininate. 2 3-Hydroxyanthranilate + 4 Oxygen <=> Cinnavalininate + 2 Superoxide + 2 Hydrogen peroxide + 2 H+ (R02670, EC 1.11.1.21, 1.11.1.6). Catalysed by catalase: F0344_01410, F0344_04485, F0344_10985; catalase-peroxidase: katG.
Nicotinate D-ribonucleotide <=> Nicotinate. Nicotinate D-ribonucleotide + Diphosphate + ADP + Orthophosphate <=> Nicotinate + 5-Phospho-alpha-D-ribose 1-diphosphate + ATP + H2O + H+ (R01724, EC 6.3.4.21). Catalysed by nicotinate phosphoribosyltransferase: F0344_22875.
Nicotinate <=> Nicotinamide. Nicotinamide + H2O <=> Nicotinate + Ammonia (R01268, EC 3.5.1.19). Catalysed by nicotinamidase/pyrazinamidase: F0344_22870.
Nicotinate D-ribonucleotide <=> Deamino-NAD+. Deamino-NAD+ + H2O <=> AMP + Nicotinate D-ribonucleotide (R03004, EC 3.6.1.22). Catalysed by NAD+ diphosphatase: nudC (F0344_11115).
Nicotinate D-ribonucleotide <=> Nicotinate D-ribonucleoside. Nicotinate D-ribonucleotide + H2O <=> Nicotinate D-ribonucleoside + Orthophosphate (R03346, EC 3.1.3.5). Catalysed by 5'-nucleotidase: F0344_15935; 5'-nucleotidase: F0344_23185.
Nicotinate D-ribonucleoside <=> Nicotinate. Nicotinate D-ribonucleoside + Orthophosphate <=> Nicotinate + alpha-D-Ribose 1-phosphate + H+ (R02295, EC 2.4.2.1). Catalysed by purine-nucleoside phosphorylase: F0344_12845.
NAD+ <=> NADP+. ATP + NAD+ <=> ADP + NADP+ (R00104, EC 2.7.1.23). Catalysed by NAD+ kinase: F0344_29485.
dGDP <=> dGTP. dGTP + Pyruvate <=> dGDP + Phosphoenolpyruvate (R01858, EC 2.7.1.40). Catalysed by pyruvate kinase: pyk.
dGDP <=> dGMP. ATP + dGMP <=> ADP + dGDP (R02090, EC 2.7.4.8). Catalysed by guanylate kinase: F0344_31185.
dCDP <=> dCMP. ATP + dCMP <=> ADP + dCDP (R01665, EC 2.7.4.25). Catalysed by CMP/dCMP kinase: F0344_29600.
Links Enzyme N6-(lipoyl)lysine + 4-Methyl-2-oxopentanoate and [Dihydrolipoyllysine-residue (2-methylpropanoyl)transferase] S-(3-methylbutanoyl)dihydrolipoyllysine. 4-Methyl-2-oxopentanoate + Enzyme N6-(lipoyl)lysine <=> [Dihydrolipoyllysine-residue (2-methylpropanoyl)transferase] S-(3-methylbutanoyl)dihydrolipoyllysine + CO2 (R01702, EC 1.2.4.4). Catalysed by 2-oxoisovalerate dehydrogenase E1 component subunit alpha: pdhA; 2-oxoisovalerate dehydrogenase E1 component subunit beta: F0344_18140, F0344_18225.
1,4-beta-D-Mannan <=> D-Mannose. 1,4-beta-D-Mannan + (n-1) H2O <=> n D-Mannose (R01332, EC 3.2.1.78). Catalysed by mannan endo-1,4-beta-mannosidase: F0344_02440.
L-Alanine <=> Pyruvate. L-Alanine + NAD+ + H2O <=> Pyruvate + Ammonia + NADH + H+ (R00396, EC 1.4.1.1). Catalysed by alanine dehydrogenase: ald (F0344_29530).
L-Alanine <=> D-Alanine (R00401, EC 5.1.1.1). Catalysed by alanine racemase: F0344_13735.
L-Citrulline <=> L-Arginine. L-Arginine + H2O <=> L-Citrulline + Ammonia (R00552, EC 3.5.3.6). Catalysed by arginine deiminase: F0344_01010, F0344_06180.
4-Guanidinobutanamide <=> 4-Guanidinobutanoate. 4-Guanidinobutanamide + H2O <=> 4-Guanidinobutanoate + Ammonia (R03180, EC 3.5.1.4). Catalysed by amidase: F0344_04050, F0344_07605, F0344_24360.
4-Guanidinobutanoate <=> 4-Aminobutanoate. L-Arginine + 4-Aminobutanoate <=> L-Ornithine + 4-Guanidinobutanoate (R01989, EC 2.1.4.1). Catalysed by glycine amidinotransferase: F0344_25945.
D-Arginine <=> 5-Guanidino-2-oxopentanoate. D-Arginine + H2O + Oxygen <=> 5-Guanidino-2-oxopentanoate + Ammonia + Hydrogen peroxide (R02923, EC 1.4.3.3). Catalysed by D-amino-acid oxidase: F0344_02810.
Indole <=> L-Tryptophan. L-Serine + Indole <=> L-Tryptophan + H2O (R00674, EC 4.2.1.20). Catalysed by tryptophan synthase alpha chain: F0344_08015, trpA, F0344_28215; tryptophan synthase beta chain: trpB.
Pyridoxal phosphate <=> Pyridoxamine phosphate. Pyridoxamine phosphate + H2O + Oxygen <=> Pyridoxal phosphate + Ammonia + Hydrogen peroxide (R00277, EC 1.4.3.5). Catalysed by pyridoxamine 5'-phosphate oxidase: F0344_14565, pdxH.
D-Gluconic acid <=> 6-Phospho-D-gluconate. ATP + D-Gluconic acid <=> ADP + 6-Phospho-D-gluconate (R01737, EC 2.7.1.12). Catalysed by gluconokinase: F0344_30025.
O-Phospho-L-serine <=> L-Cysteine. O-Phospho-L-serine + Hydrogen sulfide <=> L-Cysteine + Orthophosphate (R07274, EC 2.5.1.47). Catalysed by cysteine synthase: F0344_31790, F0344_32730.
3-Hydroxy-9,10-secoandrosta-1,3,5(10)-triene-9,17-dione <=> 3,4-Dihydroxy-9,10-secoandrosta-1,3,5(10)-triene-9,17-dione. 3-Hydroxy-9,10-secoandrosta-1,3,5(10)-triene-9,17-dione + Reduced FMN + Oxygen <=> 3,4-Dihydroxy-9,10-secoandrosta-1,3,5(10)-triene-9,17-dione + FMN + H2O (R09819, EC 1.14.14.12). Catalysed by 3-hydroxy-9,10-secoandrosta-1,3,5(10)-triene-9,17-dione monooxygenase reductase component: F0344_14660.
3-[(3aS,4S,7aS)-7a-Methyl-1,5-dioxo-octahydro-1H-inden-4-yl]propanoate <=> 3-[(3aS,4S,7aS)-7a-Methyl-1,5-dioxo-octahydro-1H-inden-4-yl]propanoyl-CoA. ATP + 3-[(3aS,4S,7aS)-7a-Methyl-1,5-dioxo-octahydro-1H-inden-4-yl]propanoate + CoA <=> AMP + Diphosphate + 3-[(3aS,4S,7aS)-7a-Methyl-1,5-dioxo-octahydro-1H-inden-4-yl]propanoyl-CoA (R10769, EC 6.2.1.41). Catalysed by HIP---CoA ligase: F0344_14505.
Thymine <=> Thymidine. Thymidine + Orthophosphate <=> Thymine + 2-Deoxy-D-ribose 1-phosphate (R01570, EC 2.4.2.4). Catalysed by thymidine phosphorylase: F0344_12970.
Thymidine <=> dTMP. ATP + Thymidine <=> ADP + dTMP (R01567, EC 2.7.1.21). Catalysed by thymidine kinase: F0344_06925.
dTTP <=> dTMP. dTTP + H2O <=> dTMP + Diphosphate (R11323, EC 3.6.1.-). Catalysed by nucleoside triphosphate pyrophosphatase: F0344_12810.
Thymidine <=> dTMP. dTMP + H2O <=> Thymidine + Orthophosphate (R01569, EC 3.1.3.5). Catalysed by 5'-nucleotidase: F0344_15935; 5'-nucleotidase: F0344_23185.
7,8-Diaminononanoate <=> 8-Amino-7-(carboxyamino)nonanoate. 7,8-Diaminononanoate + CO2 <=> 8-Amino-7-(carboxyamino)nonanoate (R12933, EC 6.3.3.3). Catalysed by dethiobiotin synthetase: bioD.
3-Hydroxypimeloyl-CoA <=> 3-Oxopimeloyl-CoA. 3-Hydroxypimeloyl-CoA + NAD+ <=> 3-Oxopimeloyl-CoA + NADH + H+ (R05305, EC 1.1.1.35). Catalysed by 3-hydroxyacyl-CoA dehydrogenase / enoyl-CoA hydratase / 3-hydroxybutyryl-CoA epimerase: F0344_02845.
3-Oxopimeloyl-CoA <=> Glutaryl-CoA. 3-Oxopimeloyl-CoA + CoA <=> Glutaryl-CoA + Acetyl-CoA (R05586, EC 2.3.1.16). Catalysed by acetyl-CoA acyltransferase: F0344_26620, F0344_28320, F0344_05550, F0344_26840.
Biotin <=> Biotinyl-5'-AMP. ATP + Biotin <=> Diphosphate + Biotinyl-5'-AMP (R01074, EC 6.3.4.15). Catalysed by BirA family transcriptional regulator, biotin operon repressor / biotin---[acetyl-CoA-carboxylase] ligase: F0344_12795.
Biotinyl-5'-AMP <=> Holo-[carboxylase]. Biotinyl-5'-AMP + Apo-[carboxylase] <=> AMP + Holo-[carboxylase] (R05145, EC 6.3.4.15). Catalysed by BirA family transcriptional regulator, biotin operon repressor / biotin---[acetyl-CoA-carboxylase] ligase: F0344_12795.
Clavulanate-9-aldehyde <=> Clavulanic acid. Clavulanate-9-aldehyde + NADPH + H+ <=> Clavulanic acid + NADP+ (R05471). Catalysed by clavulanate-9-aldehyde reducatase: F0344_21225.
Urea <=> HCO3-. Urea + 2 H2O <=> HCO3- + 2 Ammonia (R13420, EC 3.5.1.5). Catalysed by urease subunit alpha: F0344_09185, F0344_32115; urease subunit beta: F0344_32110; urease subunit gamma: F0344_32105; urease subunit gamma/beta: ureA (F0344_09190).
HCO3- <=> CO2. HCO3- + H+ <=> CO2 + H2O (R10092, EC 4.2.1.1). Catalysed by carbonic anhydrase: F0344_00265, F0344_19470, F0344_27915.
alpha-Maltose 1-phosphate <=> Amylose. alpha-Maltose 1-phosphate + Amylose(n) <=> Orthophosphate + Amylose(n+2) (R09994, EC 2.4.99.16). Catalysed by starch synthase (maltosyl-transferring): F0344_09585.
Starch <=> Dextrin. Starch <=> Dextrin + Maltose (R02112, EC 3.2.1.1). Catalysed by alpha-amylase: F0344_27300; maltose alpha-D-glucosyltransferase / alpha-amylase: treS (F0344_09590).
Maltodextrin <=> Maltose. Maltodextrin + H2O <=> Maltose (R11262, EC 3.2.1.1). Catalysed by alpha-amylase: F0344_27300; maltose alpha-D-glucosyltransferase / alpha-amylase: treS.
Maltose <=> D-Glucose. Maltose + H2O <=> 2 D-Glucose (R00028, EC 3.2.1.20). Catalysed by alpha-glucosidase: F0344_27290, F0344_31495.
Maltose <=> alpha,alpha-Trehalose (R01557, EC 5.4.99.16). Catalysed by maltose alpha-D-glucosyltransferase / alpha-amylase: treS.
Maltose <=> D-Glucose. Amylose + n D-Glucose <=> n Maltose (R05196, EC 2.4.1.25). Catalysed by 4-alpha-glucanotransferase: malQ.
Maltose <=> alpha-Maltose 1-phosphate. ATP + Maltose <=> ADP + alpha-Maltose 1-phosphate (R09945, EC 2.7.1.175). Catalysed by maltokinase: F0344_09595.
4a-Hydroxytetrahydrobiopterin <=> Dihydrobiopterin. 4a-Hydroxytetrahydrobiopterin <=> Dihydrobiopterin + H2O (R04734, EC 4.2.1.96). Catalysed by 4a-hydroxytetrahydrobiopterin dehydratase: F0344_03650.
Naringenin <=> Naringenin 7-O-beta-D-glucoside. Naringenin 7-O-beta-D-glucoside + H2O <=> Naringenin + beta-D-Glucose (R13081, EC 3.2.1.21). Catalysed by beta-glucosidase: F0344_03235, F0344_09155, F0344_26220; beta-glucosidase: F0344_11550, F0344_23360, F0344_34000.
L-2,4-Diaminobutanoate <=> 1,3-Diaminopropane. L-2,4-Diaminobutanoate <=> 1,3-Diaminopropane + CO2 (R07650, EC 4.1.1.86). Catalysed by L-2,4-diaminobutyrate decarboxylase: F0344_23440, F0344_28390.
Ectoine <=> 5-Hydroxyectoine. Ectoine + 2-Oxoglutarate + Oxygen <=> 5-Hydroxyectoine + Succinate + CO2 (R08050, EC 1.14.11.55). Catalysed by ectoine hydroxylase: thpD (F0344_29035).
(S)-4-Hydroxymandelonitrile <=> Dhurrin. Dhurrin + H2O <=> (S)-4-Hydroxymandelonitrile + beta-D-Glucose (R10035, EC 3.2.1.21). Catalysed by beta-glucosidase: F0344_03235, F0344_09155, F0344_26220; beta-glucosidase: F0344_11550, F0344_23360, F0344_34000.
Galactosylceramide <=> GM4. Galactosylceramide + N-Acetylneuraminate <=> GM4 + H2O (R04018, EC 3.2.1.18). Catalysed by sialidase-1: F0344_25700.
Reduced FMN <=> FMN. Reduced FMN + NADP+ <=> FMN + NADPH + H+ (R05706, EC 1.5.1.38). Catalysed by FMN reductase: F0344_18395.
Reduced FMN <=> Prenylated FMNH2. Dimethylallyl phosphate + Reduced FMN <=> Prenylated FMNH2 + Orthophosphate (R11225, EC 2.5.1.129). Catalysed by flavin prenyltransferase: F0344_20810.
S-(Hydroxymethyl)glutathione <=> S-Formylglutathione. S-(Hydroxymethyl)glutathione + NAD+ <=> S-Formylglutathione + NADH + H+ (R06983, EC 1.1.1.284). Catalysed by S-(hydroxymethyl)glutathione dehydrogenase / alcohol dehydrogenase: F0344_26870, F0344_29885.
(GalNAc)2 (GlcA)1 (S)2 <=> DWA-2. G12336 + H2O <=> DWA-2 + N-Acetylgalactosamine 4-sulfate (R07825, EC 3.2.1.35). Catalysed by hyaluronoglucosaminidase: F0344_24705.
D-Galacturonate <=> D-Galactaro-1,5-lactone. D-Galacturonate + NAD+ <=> D-Galactaro-1,5-lactone + NADH + H+ (R10841, EC 1.1.1.203). Catalysed by uronate dehydrogenase: F0344_28870.
5-Oxoproline <=> L-Glutamate. ATP + 5-Oxoproline + 2 H2O <=> ADP + Orthophosphate + L-Glutamate (R00251, EC 3.5.2.9). Catalysed by 5-oxoprolinase (ATP-hydrolysing): F0344_31425.
Streptomycin 6-phosphate <=> Streptomycin. ATP + Streptomycin <=> ADP + Streptomycin 6-phosphate (R02225, EC 2.7.1.72). Catalysed by streptomycin 6-kinase: F0344_16520.
Propanoate <=> Propanoyl-CoA. ATP + Propanoate + CoA <=> ADP + Orthophosphate + Propanoyl-CoA (R00920, EC 6.2.1.13). Catalysed by acetate---CoA ligase (ADP-forming): F0344_14645.
Propanoate <=> Propanoyl-CoA. ATP + Propanoate + CoA <=> AMP + Diphosphate + Propanoyl-CoA (R00925, EC 6.2.1.1). Catalysed by acetyl-CoA synthetase: acsA, F0344_04515, acs.
Propanoate <=> Propanoyl phosphate. ATP + Propanoate <=> ADP + Propanoyl phosphate (R01353, EC 2.7.2.1). Catalysed by acetate kinase: F0344_09690.
D-Tagatose 6-phosphate <=> D-Tagatose 1,6-bisphosphate. D-Tagatose 6-phosphate + ATP <=> D-Tagatose 1,6-bisphosphate + ADP (R03236, EC 2.7.1.11). Catalysed by 6-phosphofructokinase 2: F0344_33420; ATP-dependent phosphofructokinase / diphosphate-dependent phosphofructokinase: F0344_09680, F0344_32150.
D-Tagatose 6-phosphate <=> D-Tagatose 1,6-bisphosphate. CTP + D-Tagatose 6-phosphate <=> CDP + D-Tagatose 1,6-bisphosphate (R03237, EC 2.7.1.11). Catalysed by 6-phosphofructokinase 2: F0344_33420.
D-Tagatose 6-phosphate <=> D-Tagatose 1,6-bisphosphate. UTP + D-Tagatose 6-phosphate <=> UDP + D-Tagatose 1,6-bisphosphate (R03238, EC 2.7.1.11). Catalysed by 6-phosphofructokinase 2: F0344_33420.
D-Tagatose 6-phosphate <=> D-Tagatose 1,6-bisphosphate. ITP + D-Tagatose 6-phosphate <=> IDP + D-Tagatose 1,6-bisphosphate (R03239, EC 2.7.1.11). Catalysed by 6-phosphofructokinase 2: F0344_33420.
myo-Inositol 4-phosphate <=> myo-Inositol. myo-Inositol 4-phosphate + H2O <=> myo-Inositol + Orthophosphate (R01186, EC 3.1.3.25). Catalysed by myo-inositol-1(or 4)-monophosphatase: F0344_05945, F0344_06880.
Agmatine <=> N-Carbamoylputrescine. Agmatine + H2O <=> N-Carbamoylputrescine + Ammonia (R01416, EC 3.5.3.12). Catalysed by agmatine deiminase: F0344_09180.
4-Aminobutyraldehyde <=> 4-Aminobutanoate. 4-Aminobutyraldehyde + NADP+ + H2O <=> 4-Aminobutanoate + NADPH + H+ (R01986, EC 1.2.1.3). Catalysed by aldehyde dehydrogenase (NAD+): F0344_12870, F0344_20130, F0344_26720, F0344_29880, F0344_31245.
4-Aminobutyraldehyde <=> 4-Aminobutanoate. 4-Aminobutyraldehyde + NAD+ + H2O <=> 4-Aminobutanoate + NADH + H+ (R02549, EC 1.2.1.3). Catalysed by aldehyde dehydrogenase (NAD+): F0344_12870, F0344_20130, F0344_26720, F0344_29880, F0344_31245.
3,4-Dihydroxymandelaldehyde <=> 3,4-Dihydroxyphenylethyleneglycol. 3,4-Dihydroxyphenylethyleneglycol + NAD+ <=> 3,4-Dihydroxymandelaldehyde + NADH + H+ (R04880, EC 1.1.1.1). Catalysed by S-(hydroxymethyl)glutathione dehydrogenase / alcohol dehydrogenase: F0344_26870, F0344_29885; alcohol dehydrogenase, propanol-preferring: adhP.
Creatinine <=> N-Methylhydantoin. Creatinine + H2O <=> N-Methylhydantoin + Ammonia (R02922, EC 3.5.4.21). Catalysed by cytosine/creatinine deaminase: F0344_14110.
L-Glutamate 5-semialdehyde <=> L-Glutamate. L-Glutamate 5-semialdehyde + NAD+ + H2O <=> L-Glutamate + NADH + H+ (R00245, EC 1.2.1.88). Catalysed by 1-pyrroline-5-carboxylate dehydrogenase: pruA.
sn-Glycerol 3-phosphate <=> Glycerol. sn-Glycerol 3-phosphate + H2O <=> Glycerol + Orthophosphate (R00841, EC 3.1.3.21). Catalysed by glycerol-1-phosphatase: F0344_29460.
sn-Glycerol 3-phosphate <=> Glycerone phosphate. sn-Glycerol 3-phosphate + NAD+ <=> Glycerone phosphate + NADH + H+ (R00842, EC 1.1.1.94). Catalysed by glycerol-3-phosphate dehydrogenase (NAD(P)+): F0344_08970.
sn-Glycerol 3-phosphate <=> Glycerone phosphate. sn-Glycerol 3-phosphate + NADP+ <=> Glycerone phosphate + NADPH + H+ (R00844, EC 1.1.1.94). Catalysed by glycerol-3-phosphate dehydrogenase (NAD(P)+): F0344_08970.
sn-Glycerol 3-phosphate <=> Glycerol. ATP + Glycerol <=> ADP + sn-Glycerol 3-phosphate (R00847, EC 2.7.1.30). Catalysed by glycerol kinase: glpK (F0344_30180).
sn-Glycerol 3-phosphate <=> Glycerone phosphate. sn-Glycerol 3-phosphate + FAD <=> Glycerone phosphate + FADH2 (R00848, EC 1.1.5.3). Catalysed by glycerol-3-phosphate dehydrogenase: F0344_13595, F0344_30175.
1,2-Diacyl-sn-glycerol <=> Phosphatidate. ATP + 1,2-Diacyl-sn-glycerol <=> ADP + Phosphatidate (R02240, EC 2.7.1.107). Catalysed by diacylglycerol kinase (ATP): F0344_30330.
N-Acetyl-D-glucosamine 6-phosphate <=> D-Glucosamine 6-phosphate. N-Acetyl-D-glucosamine 6-phosphate + H2O <=> D-Glucosamine 6-phosphate + Acetate (R02059, EC 3.5.1.25). Catalysed by N-acetylglucosamine-6-phosphate deacetylase: nagA (F0344_15380).
N-Acetyl-D-glucosamine 6-phosphate <=> N-Acetylmuramic acid 6-phosphate. (R)-Lactate + N-Acetyl-D-glucosamine 6-phosphate <=> N-Acetylmuramic acid 6-phosphate + H2O (R08555, EC 4.2.1.126). Catalysed by N-acetylmuramic acid 6-phosphate etherase: murQ (F0344_15200).
cis-4-Hydroxy-D-proline <=> 1-Pyrroline-4-hydroxy-2-carboxylate. cis-4-Hydroxy-D-proline + Oxygen <=> 1-Pyrroline-4-hydroxy-2-carboxylate + Hydrogen peroxide (R04221, EC 1.4.3.3). Catalysed by D-amino-acid oxidase: F0344_02810.
1-Aminocyclopropane-1-carboxylate <=> 2-Oxobutanoate. 1-Aminocyclopropane-1-carboxylate + H2O <=> 2-Oxobutanoate + Ammonia (R00997, EC 3.5.99.7). Catalysed by 1-aminocyclopropane-1-carboxylate deaminase: F0344_10730.
Phytic acid <=> D-myo-Inositol 1,2,4,5,6-pentakisphosphate. Phytic acid + H2O <=> D-myo-Inositol 1,2,4,5,6-pentakisphosphate + Orthophosphate (R03371, EC 3.1.3.8). Catalysed by 3-phytase: F0344_33050.
Globotriaosylceramide <=> Globoside. H2O + Globoside <=> N-Acetyl-D-galactosamine + Globotriaosylceramide (R05963, EC 3.2.1.52). Catalysed by hexosaminidase: F0344_13190, F0344_22690.
GM3 <=> GM2. GM2 + H2O <=> GM3 + N-Acetyl-D-galactosamine (R06004, EC 3.2.1.52). Catalysed by hexosaminidase: F0344_13190, F0344_22690.
Pectate <=> 4-(4-Deoxy-alpha-D-gluc-4-enuronosyl)-D-galacturonate. Pectate <=> 4-(4-Deoxy-alpha-D-gluc-4-enuronosyl)-D-galacturonate + Pectate (R02361, EC 4.2.2.2). Catalysed by pectate lyase: F0344_01670, F0344_28950.
CDP-diacylglycerol <=> Phosphatidylglycerophosphate. CDP-diacylglycerol + sn-Glycerol 3-phosphate <=> CMP + Phosphatidylglycerophosphate (R01801, EC 2.7.8.5). Catalysed by CDP-diacylglycerol---glycerol-3-phosphate 3-phosphatidyltransferase: pgsA (F0344_08210).
CDP-diacylglycerol + Phosphatidylglycerol <=> Cardiolipin. Phosphatidylglycerol + CDP-diacylglycerol <=> Cardiolipin + CMP (R02030, EC 2.7.8.41). Catalysed by cardiolipin synthase (CMP-forming): F0344_31535.
Cardiolipin <=> Phosphatidylglycerol. 2 Phosphatidylglycerol <=> Cardiolipin + Glycerol (R07390, EC 2.7.8.-). Catalysed by cardiolipin synthase A/B: F0344_20650.
D-Glucose 6-phosphate <=> D-Glucose. ATP + D-Glucose <=> ADP + D-Glucose 6-phosphate (R00299, EC 2.7.1.2). Catalysed by glucokinase: F0344_04290, F0344_15375, F0344_27735, F0344_32660.
D-Glucose 6-phosphate <=> D-Fructose 6-phosphate (R00771, EC 5.3.1.9). Catalysed by glucose-6-phosphate isomerase: F0344_28705.
D-Glucose 6-phosphate <=> 1D-myo-Inositol 3-phosphate (R07324, EC 5.5.1.4). Catalysed by myo-inositol-1-phosphate synthase: F0344_03540, F0344_17710.
D-Ornithine <=> 5-Amino-2-oxopentanoic acid. D-Ornithine + H2O + Oxygen <=> 5-Amino-2-oxopentanoic acid + Ammonia + Hydrogen peroxide (R02457, EC 1.4.3.3). Catalysed by D-amino-acid oxidase: F0344_02810.
D-Ornithine <=> D-Arginine. D-Arginine + H2O <=> D-Ornithine + Urea (R02458, EC 3.5.3.10). Catalysed by guanidinobutyrase / D-arginase: speB (F0344_23540).
Lactosylceramide sulfate <=> Gangliotriaosylceramide-II3 sulfate. Gangliotriaosylceramide-II3 sulfate + H2O <=> Lactosylceramide sulfate + N-Acetyl-D-galactosamine (R12963, EC 3.2.1.52). Catalysed by hexosaminidase: F0344_13190, F0344_22690.
Glutathione <=> Cys-Gly. Glutathione + H2O <=> Cys-Gly + L-Glutamate (R00494, EC 3.4.19.13). Catalysed by gamma-glutamyltranspeptidase / glutathione hydrolase: ggt (F0344_04120).

The pathway described above: Metabolic pathways - Streptomyces finlayi
KEGG pathway sfiy01100
